One subsystem of EMBL GEMs Mycobacterium rhodesiae JS60, a genome-scale metabolic model of Mycobacterium rhodesiae JS60: 6 reactions and 6 genes.
The model file names no subsystems; reactions are grouped by the subsystem or pathway that their identifiers have in BiGG, VMH, KEGG or MetaCyc, so a group may be only a fragment of its pathway.

1. Ferredoxin NADH linked hydrogenase
   3 H+ + NADH + Ferredoxin (reduced form 4:2) => 2 H2 + NAD+ + Ferredoxin (oxidized form 4:2)  (cytosol)

2. Hydrogenase (menaquinone8: 2 protons)
   2 H+ [cytosol] + H2 [cytosol] + Menaquinone 8 [cytosol] => Menaquinol 8 [cytosol] + 2 H+ [extracellular space]
   Genes: WP_005141693.1 and WP_005141694.1

3. NADH dehydrogenase
   3 H+ [cytosol] + NADH [cytosol] + Ubiquinone [cytosol] => NAD+ [cytosol] + 2 H+ [extracellular space] + Ubiquinol [cytosol]
   Genes: WP_005146722.1

4. Succinate dehydrogenase cytochrome b
   FADH2 + Ubiquinone => FAD + Ubiquinol  (cytosol)
   Genes: WP_005140228.1

5. Rubredoxin oxidoreductase
   NADH + 2 Rubredoxin oxidized => H+ + NAD+ + 2 Rubredoxin reduced  (cytosol)
   Genes: WP_005140457.1 and WP_005148479.1

6. Rubredoxin oxygen reductase
   4 H+ + O2 + 4 Rubredoxin reduced => 2 H2O + 4 Rubredoxin oxidized  (cytosol)

Subsystem: Energy Metabolism